Model Exported from COBRA Toolbox (hongzhonglu/yeast_GEM_multi_omics_analysis): Vitamin b6 metabolism
Organism: Saccharomyces cerevisiae S288C
6 reactions and 2 genes.

reaction | equation | compartment | EC | gene rule | PMID
pyridoxamine 5'-phosphate oxidase | H2O + oxygen + pyridoxamine 5'-phosphate -> ammonium + hydrogen peroxide + pyridoxal 5'-phosphate | cytoplasm | - | PDX3 | -
pyridoxine oxidase | oxygen + pyridoxine -> hydrogen peroxide + pyridoxal | cytoplasm | - | PDX3 | -
pyridoxal oxidase | ammonium + 2 H2O + 0.5 oxygen + pyridoxal -> 2 hydrogen peroxide + pyridoxamine | cytoplasm | - | PDX3 | -
pyridoxamine phosphatase | H2O + pyridoxamine 5'-phosphate -> phosphate + pyridoxamine | cytoplasm | - | - | -
pyridoxine kinase | ATP + pyridoxine -> ADP + H+ + pyridoxine 5'-phosphate | cytoplasm | - | BUD16 | -
pyridoxine 5'-phosphate oxidase | oxygen + pyridoxine 5'-phosphate -> hydrogen peroxide + pyridoxal 5'-phosphate | cytoplasm | - | PDX3 | -

Genes: PDX3, BUD16